One subsystem of SRR9205910.asm1 (Gibbons-Lab/2021_microbiome_course_data), a genome-scale metabolic model of an organism or community that the file does not name: 3 reactions and 2 genes.
The model file names no subsystems; reactions are grouped by the subsystem or pathway that their identifiers have in BiGG, VMH, KEGG or MetaCyc, so a group may be only a fragment of its pathway.

1. Acetate CoA ligase AMP-forming
   Acetate + ATP => Acetyl adenylate + Diphosphate  (cytosol)
   Genes: k141_1_140

2. Acetyl adenylate CoA ligase AMP-forming
   Acetyl adenylate + CoA <=> Acetyl-CoA + AMP  (cytosol)
   Genes: k141_1_140

3. Aldose 1-epimerase, EC 5.1.3.3
   Alpha D-glucose <=> D-Glucose  (cytosol)
   Genes: k141_41_22

Subsystem: Carbohydrate Metabolism